One subsystem of Rectum.out.p_ctg.gfa.seq.fa.len.circular.fa.122 (ParkinsonLab/ChickenGIT_modeling), a genome-scale metabolic model of an organism or community that the file does not name: 9 reactions and 2 genes.

- Phosphate + Thymidine <=> Thymine + deoxyribose-1-phosphate in the cytosol. thymidine:phosphate deoxy-alpha-D-ribosyltransferase (EC 2.4.2.2, 2.4.2.4), encoded by Rectum_out_p_ctg_gfa_seq_fa_len_circular_1461317_1460079.
- Phosphate + Deoxyguanosine <=> deoxyribose-1-phosphate + Guanine in the cytosol. Deoxyguanosine:orthophosphate ribosyltransferase (EC 2.4.2.2, 2.4.2.4), encoded by Rectum_out_p_ctg_gfa_seq_fa_len_circular_1461317_1460079 or Rectum_out_p_ctg_gfa_seq_fa_len_circular_306242_305541.
- Phosphate + Deoxyuridine <=> Uracil + deoxyribose-1-phosphate in the cytosol. deoxyuridine:orthophosphate 2-deoxy-D-ribosyltransferase (EC 2.4.2.2, 2.4.2.4), encoded by Rectum_out_p_ctg_gfa_seq_fa_len_circular_1461317_1460079 or Rectum_out_p_ctg_gfa_seq_fa_len_circular_306242_305541.
- Phosphate + Uridine <=> Ribose 1-phosphate + Uracil in the cytosol. Uridine:phosphate alpha-D-ribosyltransferase (EC 2.4.2.2, 2.4.2.3), encoded by Rectum_out_p_ctg_gfa_seq_fa_len_circular_1461317_1460079.
- Phosphate + Cytidine <=> Ribose 1-phosphate + Cytosine in the cytosol. Cytidine:orthophosphate alpha-D-ribosyltransferase (EC 2.4.2.3, 2.4.2.2), encoded by Rectum_out_p_ctg_gfa_seq_fa_len_circular_1461317_1460079.
- Phosphate + Deoxyinosine <=> deoxyribose-1-phosphate + HYXN in the cytosol. Deoxyinosine:orthophosphate ribosyltransferase (EC 2.4.2.2, 2.4.2.4), encoded by Rectum_out_p_ctg_gfa_seq_fa_len_circular_1461317_1460079 or Rectum_out_p_ctg_gfa_seq_fa_len_circular_306242_305541.
- deoxyribose-1-phosphate + 5-FU <=> Phosphate + Floxuridine in the cytosol. 5-fluorodeoxyuridine:phosphate deoxy-alpha-D-ribosyltransferase (EC 2.4.2.2, 2.4.2.4), encoded by Rectum_out_p_ctg_gfa_seq_fa_len_circular_1461317_1460079.
- Phosphate + N-D-Ribosylpyrimidine => H+ + Ribose 1-phosphate + Pyrimidine in the cytosol. Pyrimidine-nucleoside:orthophosphate alpha-D-ribosyltransferase (EC 2.4.2.3, 2.4.2.2), encoded by Rectum_out_p_ctg_gfa_seq_fa_len_circular_1461317_1460079.
- Phosphate + Doxifluridine <=> 5-FU + 5-Deoxyribose-1-phosphate in the cytosol. 5'-deoxy-5-fluorouridine:phosphate deoxy-alpha-D-ribosyltransferase (EC 2.4.2.2, 2.4.2.4), encoded by Rectum_out_p_ctg_gfa_seq_fa_len_circular_1461317_1460079.

Subsystem: pyrimidine deoxyribonucleosides degradation